979627.3 (emmamglass/ProbioticsAndWomensHealth): Glycerophospholipid metabolism
Organism: Lachnoanaerobaculum orale
15 reactions and 13 genes.
The model file names no subsystems; reactions are grouped by the subsystem or pathway that their identifiers have in BiGG, VMH, KEGG or MetaCyc, so a group may be only a fragment of its pathway.
The model names genes by KEGG entries, such as anr:Ana3638_18280. These are probably homologs, not this organism's own genes.

1. cardiolipin synthase, EC 2.7.8.-
   2 Phosphatidylglycerol ⇌ Cardiolipin + Glycerol  (cytosol)
   Genes: anr:Ana3638_18280 or lua:D4A81_05730 or xph:XppCFBP6546_13635

2. CTP:phosphatidate cytidyltransferase, EC 2.7.7.41
   CTP + 1,2-diacyl-sn-glycerol 3-phosphate ⇌ PPi + CDP-diacylglycerol  (cytosol)
   Genes: lua:D4A81_06020

3. CDPdiacylglycerol:sn-glycerol-3-phosphate 3-phosphatidyltransferase, EC 2.7.8.5
   Glycerol-3-phosphate + CDP-diacylglycerol ⇌ Phosphatidylglycerophosphate + CMP + H+  (cytosol)
   Genes: lua:D4A81_05645

4. Phosphatidylcholine 2-acylhydrolase, EC 3.1.1.4
   Lecithin + H2O ⇌ 2-Lysolecithin + H+ + Fatty acid  (cytosol)
   Genes: bdf:WI26_28305

5. Phosphatidylcholine 1-acylhydrolase, EC 3.1.1.32
   H2O + Lecithin ⇌ 3-Lysolecithin + H+ + Fatty acid  (cytosol)
   Genes: bdf:WI26_28305

6. Phosphatidylserine 1-acylhydrolase, EC 3.1.1.32
   ps_BS + H2O ⇌ 2-Acyl-sn-glycero-3-phosphoserine + Carboxylic acid + H+  (cytosol)
   Genes: bdf:WI26_28305

7. Phosphatidylethanolamine 2-acylhydrolase, EC 3.1.1.4
   Phosphatidylethanolamine + H2O ⇌ L-2-Lysophosphatidylethanolamine + Carboxylic acid + H+  (cytosol)
   Genes: bdf:WI26_28305

8. Phosphatidylethanolamine 1-acylhydrolase, EC 3.1.1.32
   H2O + Phosphatidylethanolamine ⇌ L-1-Lysophosphatidylethanolamine + Carboxylic acid + H+  (cytosol)
   Genes: bdf:WI26_28305

9. Phsophatidyl-L-serine carboxy-lyase, EC 4.1.1.65
   H+ + ps_BS ⇌ CO2 + Phosphatidylethanolamine  (cytosol)
   Genes: lua:D4A81_01305 or lil:LA_2616 or lbl:LBL_1850

10. Glycerophosphodiester phosphodiesterase (Glycerophosphoethanolamine), EC 3.1.4.2, 3.1.4.46
   Glycerophosphoethanolamine + H2O → Aminoethanol + H+ + Glycerol-3-phosphate  (cytosol)
   Genes: bcf:bcf_13095 or lua:D4A81_07380

11. 1.1.1.8-RXN, EC 1.1.1.94
   NAD + Glycerol-3-phosphate ⇌ NADH + H+ + Glycerone-phosphate  (cytosol)
   Genes: lua:D4A81_07320

12. Glycerol-3-Phosphate Dehydrogenase (Nad(P)+)-(Nadp), EC 1.1.1.94
   NADP + Glycerol-3-phosphate ⇌ NADPH + H+ + Glycerone-phosphate  (cytosol)
   Genes: lua:D4A81_07320

13. CTP:sn-glycerol-3-phosphate cytidylyltransferase, EC 2.7.7.39
   CTP + Glycerol-3-phosphate ⇌ CDPglycerol + PPi  (cytosol)

14. Sn-Glycero-3-Phosphocholine Glycerophosphohydrolase, EC 3.1.4.2, 3.1.4.46
   Glycerophosphocholine + H2O → Choline + H+ + Glycerol-3-phosphate  (cytosol)
   Genes: bcf:bcf_13095 or lua:D4A81_07380

15. CDP-2,3-di-O-geranylgeranyl-sn-glycerol synthase, EC 2.7.7.67
   2,3-Bis-O-(geranylgeranyl)glycerol 1-phosphate + CTP ⇌ CDP-2,3-bis-O-(geranylgeranyl)-sn-glycerol + PPi  (cytosol)
   Genes: lua:D4A81_01295

Genes: anr:Ana3638_18280, lua:D4A81_05730, xph:XppCFBP6546_13635, lua:D4A81_05645, lua:D4A81_06020, bdf:WI26_28305, lua:D4A81_01305, lil:LA_2616, lbl:LBL_1850, bcf:bcf_13095, lua:D4A81_07380, lua:D4A81_07320, lua:D4A81_01295